Path2Models BMID000000141052: Ethylbenzene degradation
Organism: Escherichia coli (strain ATCC 55124 / KO11)
2 reactions and 3 genes.
The model assigns no subsystems; reactions are grouped by the KEGG pathway of their KEGG reaction, so a group may be only a fragment of its pathway. Arrows are two-way because the pipeline did not curate directions.

1. R05506 (MNXR59866_i), EC 2.3.1.-, 2.3.1.16
   CoA + 3-oxo-3-phenylpropionyl-CoA ⇌ acetyl-CoA(4-) + benzoyl-CoA  (intracellular)
   Genes: EKO11_1424

2. R05440 (MNXR16109_i), EC 1.14.12.-
   H(+) + NADH(2-) + ethylbenzene + dioxygen ⇌ cis-1,2-dihydro-3-ethylcatechol + NAD(+)  (intracellular)
   Genes: EKO11_1191 or EKO11_1193

Genes: EKO11_1424, EKO11_1191, EKO11_1193